One subsystem of 1196162.3 (emmamglass/PATHGENN), a genome-scale metabolic model of Listeria monocytogenes serotype 4b str. 10-0809: 3 reactions and 1 gene.
The model file names no subsystems; reactions are grouped by the subsystem or pathway that their identifiers have in BiGG, VMH, KEGG or MetaCyc, so a group may be only a fragment of its pathway.

1. (-)-Limonene,NADPH:oxygen oxidoreductase (6-hydroxylating), EC 1.14.13.48
   NADPH + O2 + H+ + Limonene -> (-)-trans-Carveol + H2O + NADP  (cytosol)
   Genes: ag:AAC25032

2. Carveol Dehydrogenase, EC 1.1.1.243
   NADP + (-)-trans-Carveol <-> Carvol + NADPH + H+  (cytosol)
   Genes: ag:AAC25032

3. (-)-Limonene,NADPH:oxygen oxidoreductase (7-hydroxylating), EC 1.14.13.49
   NADPH + O2 + H+ + Limonene -> Perillyl alcohol + H2O + NADP  (cytosol)
   Genes: ag:AAC25032

Subsystem: Monoterpenoid biosynthesis